# Cardiolipin Biosynthesis CL(16:1(9Z)/18:1(11Z)/20:0/20:4(5Z,8Z,11Z,14Z)) (SMP0084190, PW085208)

Organism: Caenorhabditis elegans
Category: Metabolic

## Steps
1. NADH + Dihydroxyacetone phosphate + Hydrogen Ion => NAD + Glycerol 3-phosphate; catalysed by Glycerol-3-phosphate dehydrogenase [NAD(+)], cytoplasmic (gpdh-2)
2. Palmitoleyl-CoA + Glycerol 3-phosphate => Coenzyme A + LPA(16:1(9Z)/0:0); catalysed by Probable glycerol-3-phosphate acyltransferase, mitochondrial (acl-6)
3. LPA(16:1(9Z)/0:0) + cis-Vaccenoyl-CoA => Coenzyme A + PA(16:1(9Z)/18:1(11Z)); catalysed by Putative 1-acyl-sn-glycerol-3-phosphate acyltransferase acl-1 (acl-1)
4. Transport: PA(16:1(9Z)/18:1(11Z)) [Mitochondrial Outer Membrane] => PA(16:1(9Z)/18:1(11Z)) [Mitochondrial Inner Membrane]
5. PA(16:1(9Z)/18:1(11Z)) + Cytidine triphosphate => CDP-DG(16:1(9Z)/18:1(11Z)) + Pyrophosphate; catalysed by Phosphatidate cytidylyltransferase (cdgs-1); EC 2.7.7.41
6. CDP-DG(16:1(9Z)/18:1(11Z)) + Glycerol 3-phosphate => Cytidine monophosphate + PGP(16:1(9Z)/18:1(11Z)); catalysed by CDP-diacylglycerol--glycerol-3-phosphate 3-phosphatidyltransferase (pgs-1); EC 2.7.8.5
7. Water + PGP(16:1(9Z)/18:1(11Z)) => PG(16:1(9Z)/18:1(11Z)) + Phosphate; catalysed by Uncharacterized protein (F13D11.3)
8. PG(16:1(9Z)/18:1(11Z)) + CDP-DG(20:0/20:4(5Z,8Z,11Z,14Z)) => Cytidine monophosphate + CL(16:1(9Z)/18:1(11Z)/20:0/20:4(5Z,8Z,11Z,14Z)); catalysed by Probable cardiolipin synthase (CMP-forming) (crls-1)

## Linked pathways
Glycolysis via Dihydroxyacetone phosphate

## Proteins
Probable glycerol-3-phosphate dehydrogenase 2 (gpdh-2, P34517); Probable cardiolipin synthase (CMP-forming) (crls-1, O01916); Uncharacterized protein (F13D11.3, Q19388); CDP-diacylglycerol--glycerol-3-phosphate 3-phosphatidyltransferase (pgs-1, Q9BL79); Phosphatidate cytidylyltransferase (cdgs-1, P53439); Putative 1-acyl-sn-glycerol-3-phosphate acyltransferase acl-1 (acl-1, Q93841); Probable glycerol-3-phosphate acyltransferase, mitochondrial (acl-6, Q22949)

## Metabolites
CDP-DG(16:1(9Z)/18:1(11Z)); CDP-DG(20:0/20:4(5Z,8Z,11Z,14Z)); CL(16:1(9Z)/18:1(11Z)/20:0/20:4(5Z,8Z,11Z,14Z)); Coenzyme A; Cytidine monophosphate; Cytidine triphosphate; Dihydroxyacetone phosphate; Glycerol 3-phosphate; Hydrogen Ion; LPA(16:1(9Z)/0:0); NAD; NADH; PA(16:1(9Z)/18:1(11Z)); PG(16:1(9Z)/18:1(11Z)); PGP(16:1(9Z)/18:1(11Z)); Palmitoleyl-CoA; Phosphate; Pyrophosphate; Water; cis-Vaccenoyl-CoA

## Summary
Cardiolipin (CL) is an important component of the inner mitochondrial membrane where it constitutes about 20% of the total lipid composition. It is essential for the optimal function of numerous enzymes that are involved in mitochondrial energy metabolism (Wikipedia). Cardiolipin biosynthesis occurs mainly in the mitochondria, but there also exists an alternative synthesis route for CDP-diacylglycerol that takes place in the endoplasmic reticulum. This second route may supplement this pathway. All membrane-localized enzymes are coloured dark green in the image. First, dihydroxyacetone phosphate (or glycerone phosphate) from glycolysis is used by the cytosolic enzyme glycerol-3-phosphate dehydrogenase [NAD(+)] to synthesize sn-glycerol 3-phosphate. Second, the mitochondrial outer membrane enzyme glycerol-3-phosphate acyltransferase esterifies an acyl-group to the sn-1 position of sn-glycerol 3-phosphate to form 1-acyl-sn-glycerol 3-phosphate (lysophosphatidic acid or LPA). Third, the enzyme 1-acyl-sn-glycerol-3-phosphate acyltransferase converts LPA into phosphatidic acid (PA or 1,2-diacyl-sn-glycerol 3-phosphate) by esterifying an acyl-group to the sn-2 position of the glycerol backbone. PA is then transferred to the inner mitochondrial membrane to continue cardiolipin synthesis. Fourth, magnesium-dependent phosphatidate cytidylyltransferase catalyzes the conversion of PA into CDP-diacylglycerol. Fifth, CDP-diacylglycerol--glycerol-3-phosphate 3-phosphatidyltransferase synthesizes phosphatidylglycerophosphate (PGP). Sixth, phosphatidylglycerophosphatase and protein-tyrosine phosphatase dephosphorylates PGP to form phosphatidylglycerol (PG). Last, cardiolipin synthase catalyzes the synthesis of cardiolipin by transferring a phosphatidyl group from a second CDP-diacylglycerol to PG.